One subsystem of Luo2022 - iLJ1162-genome-scale metabolic network Shewanella oneidensis MR-1 (matthew169169/aivc), a genome-scale metabolic model of Shewanella oneidensis MR-1: 3 reactions and 2 genes.
The model file names no subsystems; reactions are grouped by the subsystem or pathway that their identifiers have in BiGG, VMH, KEGG or MetaCyc, so a group may be only a fragment of its pathway.

reaction | equation | compartment | EC | gene rule | PMID
rxn07680 | NAD + 3-Hydroxy-OPC8-CoA <-> NADH + H+ + 3-Oxo-OPC8-CoA | cytosol | 1.1.1.211, 1.1.1.35 | SO_3088 or SO_0021 | -
rxn07688 | NAD + 3-Hydroxy-OPC4-CoA <-> NADH + H+ + 3-Oxo-OPC4-CoA | cytosol | 1.1.1.211, 1.1.1.35 | SO_3088 or SO_0021 | -
rxn07684 | NAD + 3-Hydroxy-OPC6-CoA <-> NADH + H+ + 3-Oxo-OPC6-CoA | cytosol | 1.1.1.211, 1.1.1.35 | SO_0021 or SO_3088 | -

Subsystem: alpha-Linolenic acid metabolism